Benzoate degradation in Klebsiella oxytoca E718
Subsystem of AGORA2 Klebsiella oxytoca E718, a genome-scale metabolic model of Klebsiella oxytoca E718, version 2.01. It holds 6 reactions and 11 genes.
Reactions are grouped by the subsystem they have in other AGORA2 strains.

1. 4-oxalocrotonate tautomerase (2HMCOXT), EC 5.3.2.6
   2-Hydroxymuconate <=> 4-Oxalocrotonate  (cytoplasm)
   Genes: A225_RS14905 or A225_RS18725

2. protocatechuate 3,4-dioxygenase (34DCCBR), EC 1.13.11.3
   Protocatechuate + O2 => 3-Carboxy-cis,cis-muconate + 2 H+  (cytoplasm)
   Genes: A225_RS13785 or A225_RS13790

3. 2-Carboxy-2,5-dihydro-5-oxofuran-2-acetate lyase (decyclizing) (PCAB), EC 5.5.1.2
   2-Carboxy-2,5-dihydro-5-oxofuran-2-acetate <=> 3-Carboxy-cis,cis-muconate + H+  (cytoplasm)
   Genes: A225_RS15855

4. 4-carboxymuconolactone decarboxylase (CMLDC), EC 4.1.1.44
   2-Carboxy-2,5-dihydro-5-oxofuran-2-acetate + H+ => 5-Oxo-4,5-dihydrofuran-2-acetate + CO2  (cytoplasm)
   Genes: A225_RS18400 or A225_RS14990 or A225_RS15845 or A225_RS00485

5. 3-oxoadipate enol-lactone hydrolase (OXOAEL), EC 3.1.1.24
   5-Oxo-4,5-dihydrofuran-2-acetate + H2O => 3-Oxoadipate + H+  (cytoplasm)
   Genes: A225_RS15850

6. muconate cycloisomerase (MUCCYCI), EC 5.5.1.1
   cis,cis-Muconate + H+ <=> mucolactone  (cytoplasm)
   Genes: A225_RS10470